Glycine, serine, alanine, and threonine metabolism in Bacteroides sp D20
Subsystem of AGORA2 Bacteroides sp D20, a genome-scale metabolic model of Bacteroides sp D20, version 2.01. It holds 20 reactions and 22 genes.

1. aspartate kinase, irreversible (ASPKi)
   L-aspartate + ATP => 4-Phospho-L-aspartate + ADP  (cytosol)
   Genes: 585543.3.1687.peg or 585543.3.2881.peg or 585543.3.611.peg

2. aspartate-semialdehyde dehydrogenase (ASAD), EC 1.2.1.11
   L-Aspartate 4-semialdehyde + NADP+ + phosphate <=> 4-Phospho-L-aspartate + H+ + NADPH  (cytosol)
   Genes: 585543.3.1570_2.peg

3. Choline sulfate sulfohydrolase (CHOLSH), EC 3.1.6.6
   Choline sulfate + H2O => Choline + H+ + sulfate  (cytosol)
   Genes: 585543.3.peg.1870 or 585543.3.peg.2537

4. homoserine dehydrogenase (NADH) (HSDx), EC 1.1.1.3
   L-homoserine + NAD+ <=> L-Aspartate 4-semialdehyde + H+ + NADH  (cytosol)
   Genes: 585543.3.611_1.peg

5. homoserine dehydrogenase (NADPH) (HSDy), EC 1.1.1.3
   L-homoserine + NADP+ <=> L-Aspartate 4-semialdehyde + H+ + NADPH  (cytosol)
   Genes: 585543.3.611.peg

6. homoserine kinase (HSK), EC 2.7.1.39
   ATP + L-homoserine => ADP + H+ + O-phosphonato-L-homoserine(2-)  (cytosol)
   Genes: 585543.3.610_7.peg

7. Threonine Synthase (THRS), EC 4.2.3.1
   H2O + O-phosphonato-L-homoserine(2-) => phosphate + L-threonine  (cytosol)
   Genes: 585543.3.609.peg

8. Threonine aldolase (THRAi)
   L-threonine => Acetaldehyde + Glycine  (cytosol)
   Genes: 585543.3.26.peg

9. glycine-cleavage complex (GCCa), EC 1.4.4.2
   Glycine + H+ + Lipoylprotein => S-Aminomethyldihydrolipoylprotein + CO2  (cytosol)
   Genes: 585543.3.peg.1104

10. glycine cleavage complex (GCCb), EC 2.1.2.10
   S-Aminomethyldihydrolipoylprotein + 5,6,7,8-Tetrahydrofolate => Dihydrolipolprotein + 5,10-Methylenetetrahydrofolate + Ammonium  (cytosol)
   Genes: 585543.3.peg.1416 and 585543.3.peg.877

11. glycine-cleavage complex (GCCc), EC 1.8.1.4
   Dihydrolipolprotein + NAD+ => H+ + Lipoylprotein + NADH  (cytosol)
   Genes: (585543.3.peg.1104 and 585543.3.peg.1416) or 585543.3.peg.1416 or 585543.3.peg.2057

12. Glycine Hydroxymethyltransferase, Reversible (GHMT2r), EC 2.1.2.1
   L-serine + 5,6,7,8-Tetrahydrofolate <=> Glycine + H2O + 5,10-Methylenetetrahydrofolate  (cytosol)
   Genes: 585543.3.3453.peg

13. glycine C-acetyltransferase (GLYAT), EC 2.3.1.29
   Acetyl-CoA + Glycine <=> L-2-amino-3-oxobutanoic acid + CoA  (cytosol)
   Genes: 585543.3.2884_4.peg or 585543.3.3313_5.peg

14. L-2-amino-3-oxobutanoate decarboxylation (spontaneous) (AOBUTDs), EC 1.1.1.381
   L-2-amino-3-oxobutanoic acid + H+ => ammonioacetone + CO2  (cytosol)

15. aminopropanol dehydrogenase (APPLDH), EC 1.1.1.75
   ammonioacetone + H+ + NADH => 1-Aminopropan-2-ol + NAD+  (cytosol)

16. L-threonine dehydrogenase (THRD), EC 1.1.1.103
   NAD+ + L-threonine => L-2-amino-3-oxobutanoic acid + H+ + NADH  (cytosol)
   Genes: 585543.3.2885.peg

17. L-Threonine Deaminase (THRD_L), EC 4.3.1.19
   L-threonine => 2-Oxobutanoate + Ammonium  (cytosol)

18. 3-Phospho-D-glycerateNAD+ 2-oxidoreductase (PGCDr), EC 1.1.1.95
   3-Phospho-D-glycerate + NAD+ <=> 3-phosphonatooxypyruvate(3-) + H+ + NADH  (cytosol)
   Genes: 585543.3.1088.peg

19. Phosphoserine Transaminase (PSERT), EC 2.6.1.52
   3-phosphonatooxypyruvate(3-) + L-glutamate => 2-Oxoglutarate + O-Phospho-L-serine  (cytosol)
   Genes: 585543.3.1087_2.peg or 585543.3.3096_5.peg

20. Phosphoserine Phosphatase (L-Serine) (PSP_L), EC 3.1.3.3
   H2O + O-Phospho-L-serine => phosphate + L-serine  (cytosol)
   Genes: 585543.3.3346_4.peg

Genes: 585543.3.1570_2.peg, 585543.3.1687.peg, 585543.3.2881.peg, 585543.3.611.peg, 585543.3.peg.1870, 585543.3.peg.2537, 585543.3.peg.1104, 585543.3.peg.1416, 585543.3.peg.877, 585543.3.peg.2057, 585543.3.3453.peg, 585543.3.2884_4.peg, 585543.3.3313_5.peg, 585543.3.611_1.peg, 585543.3.610_7.peg, 585543.3.1088.peg, 585543.3.1087_2.peg, 585543.3.3096_5.peg, 585543.3.3346_4.peg, 585543.3.26.peg, 585543.3.2885.peg, 585543.3.609.peg